2702.489 (emmamglass/bacterialvaginosis_interactions): Purine metabolism
Organism: Gardnerella vaginalis
61 reactions and 54 genes.
The model file names no subsystems; reactions are grouped by the subsystem or pathway that their identifiers have in BiGG, VMH, KEGG or MetaCyc, so a group may be only a fragment of its pathway.
The model names genes by KEGG entries, such as jpo:G7058_09485. These are probably homologs, not this organism's own genes.

reaction | equation | compartment | EC | gene rule | PMID
rxn30429_c: 2'-Deoxyguanosine 5'-diphosphate:oxidized-thioredoxin | GDP + trdrd <=> dGDP + H2O + trdox | cytosol | 1.17.4.1 | jpo:G7058_09485 or gvh:HMPREF9231_0189 or gva:HMPREF0424_0176 or mev:Metev_0772 | -
rxn35430_c: dATP:pyruvate O2-phosphotransferase | Phosphoenolpyruvate + H+ + dGDP <=> dGTP + Pyruvate | cytosol | 2.7.1.40 | gvh:HMPREF9231_0596 | -
rxn35442_c: GTP:pyruvate 2-O-phosphotransferase | Phosphoenolpyruvate + GDP + H+ <=> Pyruvate + GTP | cytosol | 2.7.1.40 | gvh:HMPREF9231_0596 | -
rxn35439_c: dATP:pyruvate 2-O-phosphotransferase | Phosphoenolpyruvate + H+ + dADP <=> dATP + Pyruvate | cytosol | 2.7.1.40 | gvh:HMPREF9231_0596 | -
rxn01352_c: dGTP triphosphohydrolase | H2O + dGTP <=> Deoxyguanosine + Triphosphate + H+ | cytosol | 3.1.5.1 | gvg:HMPREF0421_20910 | -
rxn32974_c: 2'-Deoxyguanosine 5'-triphosphate diphosphohydrolase | H2O + dGTP => dGMP + PPi + 2 H+ | cytosol | 3.6.1.-, 3.6.1.19 | cst:CLOST_0588 or gvh:HMPREF9231_1158 | -
rxn32939_c: Dgmp Phosphotransferase | ATP + H+ + dGMP <=> ADP + dGDP | cytosol | 2.7.4.12, 2.7.4.8 | gvg:HMPREF0421_20760 | -
rxn32378_c: 2'-Deoxyguanosine 5'-monophosphate phosphohydrolase | H2O + dGMP => Phosphate + Deoxyguanosine | cytosol | 3.1.3.5 | bih:BIP78_1623 | -
rxn30428_c: 2'-Deoxyadenosine 5'-diphosphate:oxidized-thioredoxin | ADP + trdrd <=> dADP + H2O + trdox | cytosol | 1.17.4.1 | jpo:G7058_09485 or gvh:HMPREF9231_0189 or gva:HMPREF0424_0176 or mev:Metev_0772 | -
rxn32473_c: Atp:Damp Phosphotransferase | dAMP + ATP + H+ <=> ADP + dADP | cytosol | 2.7.4.11, 2.7.4.3 | gvg:HMPREF0421_21262 | -
rxn33490_c: Sulfate Adenylyltransferase | APS + PPi => Sulfate + ATP | cytosol | 2.7.7.4 | abq:ABAZ39_06030 or gak:X907_0578 or azt:TSH58p_03810 or rpe:RPE_1761 or pmob:HG718_01310 | -
rxn27688_c: Adenylylsulfate Kinase | ATP + APS <=> 3-phosphoadenylylsulfate + ADP + H+ | cytosol | 2.7.1.25 | abq:ABAZ39_06030 or gak:X907_0578 or azt:TSH58p_03810 or rpe:RPE_1761 or pmob:HG718_01310 | -
rxn05115_c: 5-carboxyamino-1-(5-phospho-D-ribosyl)imidazole carboxymutase | 5'-Phosphoribosyl-4-carboxy-5-aminoimidazole => 5-phosphoribosyl-5-carboxyaminoimidazole + H+ | cytosol | 5.4.99.18 | gvg:HMPREF0421_20883 | -
rxn33193_c: Gtp Diphosphokinase | ATP + GTP <=> Guanosine 5'-triphosphate,3'-diphosphate + AMP + 2 H+ | cytosol | 2.7.6.5 | gvg:HMPREF0421_21112 or gvh:HMPREF9231_0928 | -
rxn33412_c: Guanosine-5'-Triphosphate,3'-Diphosphate Pyrophosphatase | H2O + Guanosine 5'-triphosphate,3'-diphosphate => Guanosine 3',5'-bis(diphosphate) + Phosphate + H+ | cytosol | 3.6.1.11, 3.6.1.40 | gvg:HMPREF0421_20721 | -
rxn33062_c: Guanosine-3',5'-bis(diphosphate) 3'-pyrophosphohydrolase | H2O + Guanosine 3',5'-bis(diphosphate) => PPi + GDP | cytosol | 3.1.7.2 | gvh:HMPREF9231_0928 | -
rxn03039_c: 1-(5'-Phosphoribosyl)-5-Amino-4-Imidazolecarboxamide:Pyrophosphate Phosphoribosyltransferase | 5-Amino-4-imidazolecarboxyamide + PRPP => AICAR + PPi + H+ | cytosol | 2.4.2.7 | syf:Synpcc7942_2454 or psl:Psta_3613 or gvg:HMPREF0421_20854 | -
rxn27692_c: 10-Formyltetrahydrofolate:5'-phosphoribosyl-5-amino-4- | 10-Formyltetrahydrofolate + AICAR <=> FAICAR + Tetrahydrofolate | cytosol | 2.1.2.3 | gvh:HMPREF9231_0718 | -
rxn32750_c: Phosphoribosylglycinamide Formyltransferase | 10-Formyltetrahydrofolate + GAR <=> H+ + Tetrahydrofolate + N-Formyl-GAR | cytosol | 2.1.2.2 | gvg:HMPREF0421_20872 | -
rxn32174_c: Phosphoribosylformylglycinamidine Synthase | N-Formyl-GAR + H2O + ATP + L-Glutamine => 5'-Phosphoribosylformylglycinamidine + ADP + Phosphate + L-Glutamate + H+ | cytosol | 6.3.5.3 | gvh:HMPREF9231_0694 | -
rxn32851_c: Phosphoribosylformylglycinamidine Cyclo-Ligase | ATP + 5'-Phosphoribosylformylglycinamidine <=> AIR + ADP + Phosphate + H+ | cytosol | 6.3.3.1 | gva:HMPREF0424_1033 or erm:EYR00_11420 | -
rxn05114_c: 5-Amino-1-(5-Phospho-D-Ribosyl)Imidazole:Carbon-Dioxide Ligase (Adp-Forming) | ATP + H2CO3 + AIR => 5-phosphoribosyl-5-carboxyaminoimidazole + ADP + Phosphate + 2 H+ | cytosol | 6.3.4.18 | gvg:HMPREF0421_20882 | -
rxn30710_c: IMP 1,2-hydrolase (decyclizing) | FAICAR => H2O + IMP | cytosol | 2.1.2.3, 3.5.4.10 | gvh:HMPREF9231_0718 | -
rxn27944_c: IMP dehydrogenase | H2O + NAD + IMP <=> NADH + H+ + XMP | cytosol | 1.1.1.205 | gvh:HMPREF9231_0768 or gvg:HMPREF0421_20943 | -
rxn27919_c: Gmp Synthetase | ATP + NH3 + XMP => PPi + AMP + 3 H+ + GMP | cytosol | 6.3.4.1, 6.3.5.2 | gvh:HMPREF9231_0973 | -
rxn32176_c: Guanylate Kinase | ATP + H+ + GMP <=> ADP + GDP | cytosol | 2.7.4.8 | gvg:HMPREF0421_20760 | -
rxn30908_c: 5'-AMP nucleotidase | H2O + GMP <=> Phosphate + Guanosine | cytosol | 3.1.3.5 | bih:BIP78_1623 | -
rxn15229_c: Guanosine ribohydrolase | Guanosine + H2O <=> Guanine + beta-D-Ribofuranose | cytosol | 3.2.2.1 | gva:HMPREF0424_1044 or gvg:HMPREF0421_21146 or gvh:HMPREF9231_1032 or bbv:HMPREF9228_1466 | -
rxn32386_c: Diphosphate 5-Phospho-Alpha-D-Ribosyltransferase | Guanine + PRPP => GMP + PPi + H+ | cytosol | 2.4.2.22, 2.4.2.7, 2.4.2.8 | gvg:HMPREF0421_20441 or gvh:HMPREF9231_0433 or syf:Synpcc7942_2454 or psl:Psta_3613 or gvg:HMPREF0421_20854 | -
rxn33256_c: Guanine Deaminase | H2O + H+ + Guanine => NH3 + XAN | cytosol | 3.5.4.3 | rru:Rru_A0650 | -
rxn33365_c: Xmp:Pyrophosphate Phosphoribosyltransferase | XAN + PRPP => XMP + PPi + H+ | cytosol | 2.4.2.22, 2.4.2.8 | gvg:HMPREF0421_20441 or gvh:HMPREF9231_0433 | -
rxn38134_c: GMP synthase | H2O + ATP + L-Glutamine + XMP => PPi + AMP + L-Glutamate + 3 H+ + GMP | cytosol | 6.3.5.2 | gvh:HMPREF9231_0973 | -
rxn33762_c: Xanthosine 5'-Phosphate Phosphohydrolase | H2O + XMP => Phosphate + Xanthosine | cytosol | 3.1.3.5 | bih:BIP78_1623 | -
rxn32246_c: RXN0-363 | Xanthosine + H2O <=> D-Ribose + XAN | cytosol | 3.2.2.1, 3.2.2.8 | gva:HMPREF0424_1044 or gvg:HMPREF0421_21146 or gvh:HMPREF9231_1032 or bbv:HMPREF9228_1466 | -
rxn37600_c: Inosinase | Inosine + H2O <=> HYXN + beta-D-Ribofuranose | cytosol | 3.2.2.1, 3.2.2.2 | gva:HMPREF0424_1044 or gvg:HMPREF0421_21146 or gvh:HMPREF9231_1032 or bbv:HMPREF9228_1466 | -
rxn32969_c: Hypoxanthine Phosphoribosyltransferase | HYXN + PRPP => IMP + PPi + H+ | cytosol | 2.4.2.8 | gvg:HMPREF0421_20441 | -
rxn27686_c: ADENYLOSUCCINATE-SYNTHASE-RXN | GTP + L-Aspartate + IMP => Adenylosuccinate + Phosphate + GDP + 2 H+ | cytosol | 6.3.4.4 | gvh:HMPREF9231_1337 | -
rxn27708_c: 6-N-(1,2-dicarboxyethyl)AMP AMP-lyase | Adenylosuccinate <=> AMP + Fumarate | cytosol | 4.3.2.2 | gvh:HMPREF9231_0908 | -
rxn35698_c: 6-N-(1,2-Dicarboxyethyl)Amp Amp-Lyase | SAICAR <=> Fumarate + AICAR | cytosol | 4.3.2.2 | gvh:HMPREF9231_0908 | -
rxn30907_c: 5'-AMP nucleotidase | H2O + IMP <=> Phosphate + Inosine | cytosol | 3.1.3.5, 3.1.3.99 | bih:BIP78_1623 | -
rxn37586_c: N-Ribosyladenine Ribohydrolase | Adenosine + H2O <=> Adenine + beta-D-Ribofuranose | cytosol | 3.2.2.1, 3.2.2.7 | gva:HMPREF0424_1044 or gvg:HMPREF0421_21146 or gvh:HMPREF9231_1032 or bbv:HMPREF9228_1466 | -
rxn38024_c: ADENPRIBOSYLTRAN-RXN | Adenine + PRPP => AMP + PPi + H+ | cytosol | 2.4.2.7, 2.4.2.8 | gvg:HMPREF0421_20441 or syf:Synpcc7942_2454 or psl:Psta_3613 or gvg:HMPREF0421_20854 | -
rxn15018_c: Amp Phosphoribohydrolase | H2O + AMP <=> alpha-D-Ribose 5-phosphate + Adenine | cytosol | 3.2.2.4 | prag:EKN56_03970 | -
rxn35429_c: Adenylate Cyclase, Nucleus | ATP => cAMP + PPi + H+ | cytosol | 4.6.1.1 | ter:Tery_3412 or lfs:HFV01_24045 or aba:Acid345_2395 or arp:NIES39_A07050 | -
rxn35443_c: Guanylate Cyclase, Nucleus | GTP => cGMP + PPi + H+ | cytosol | 4.6.1.1, 4.6.1.2 | ter:Tery_3412 or lfs:HFV01_24045 or aba:Acid345_2395 or arp:NIES39_A07050 | -
rxn02518_c: 2'-Deoxyinosine-5'-triphosphate pyrophosphohydrolase | dITP + H2O => dIMP + PPi + 2 H+ | cytosol | 3.6.1.-, 3.6.1.19 | cst:CLOST_0588 or gvh:HMPREF9231_1158 | -
rxn33568_c: GTP diphosphohydrolase (diphosphate-forming) | H2O + GTP => PPi + 2 H+ + GMP | cytosol | 3.6.1.19, 3.6.1.8 | cst:CLOST_0588 or gvh:HMPREF9231_1158 | -
rxn32148_c: Inosine 5'-triphosphate pyrophosphohydrolase | ITP + H2O => PPi + 2 H+ + IMP | cytosol | 3.6.1.-, 3.6.1.19, 3.6.1.8 | cst:CLOST_0588 or gvh:HMPREF9231_1158 | -
rxn02020_c: P1,P4-Bis(5'-nucleosyl)-tetraphosphate nucleotidohydrolase | XppppX + H2O => H+ + XMP + XTP | cytosol | 3.6.1.17 | pas:Pars_2202 | -
rxn01962_c: XTP pyrophosphohydrolase | XTP + H2O => PPi + 2 H+ + XMP | cytosol | 3.6.1.-, 3.6.1.19, 3.6.1.66 | cst:CLOST_0588 or gvh:HMPREF9231_1158 | -
rxn32324_c: Bis(5'-Nucleosyl)-Tetraphosphatase (Asymmetrical) | GppppG + H2O => GTP + H+ + GMP | cytosol | 3.6.1.17 | pas:Pars_2202 | -
rxn38233_c: 3.6.4.9-RXN | H2O + ATP => ADP + Phosphate + H+ | cytosol | 3.6.1.15, 3.6.1.3, 3.6.1.5 | cki:Calkr_2296 or cmq:B840_02390 or sta:STHERM_c14920 | -
rxn28100_c: Glutamine Ribosylpyrophosphate 5-Phosphate Amidotransferase | H2O + L-Glutamine + PRPP => 5-Phosphoribosylamine + PPi + L-Glutamate + H+ | cytosol | 2.4.2.14 | gvg:HMPREF0421_20875 | -
rxn27916_c: Phosphoribosylglycinamide Synthetase | ATP + Glycine + 5-Phosphoribosylamine => ADP + Phosphate + H+ + GAR | cytosol | 6.3.4.13 | gvg:HMPREF0421_20877 | -
rxn37546_c: Phosphoribosylaminoimidazole-Succinocarboxamide Synthetase | ATP + L-Aspartate + 5'-Phosphoribosyl-4-carboxy-5-aminoimidazole => ADP + Phosphate + 2 H+ + SAICAR | cytosol | 6.3.2.6 | gvh:HMPREF9231_0695 | -
rxn27685_c: Adenylokinase | ATP + AMP + H+ <=> 2 ADP | cytosol | 2.7.4.3 | gvg:HMPREF0421_21262 | -
rxn31973_c: 5'-Nucleotidase | H2O + AMP => Phosphate + Adenosine | cytosol | 3.1.3.5 | bih:BIP78_1623 | -
rxn33474_c: 2'-Deoxyadenosine 5'-monophosphate phosphohydrolase | H2O + dAMP => Deoxyadenosine + Phosphate | cytosol | 3.1.3.5 | bih:BIP78_1623 | -
rxn35431_c: APS:ATP adenylyltransferase | ATP + APS => Sulfate + H+ + AppppA | cytosol | 2.7.7.53 | sta:STHERM_c10710 | -
rxn00133_c: P1,P4-Bis(5'-Adenosyl)-Tetraphosphate Adenylohydrolase | AppppA + H2O <=> ATP + AMP + H+ | cytosol | 3.6.1.17, 3.6.1.61 | pas:Pars_2202 | -
rxn35428_c: ADP:ATP adenylyltransferase | ATP + ADP => Phosphate + H+ + AppppA | cytosol | 2.7.7.53 | sta:STHERM_c10710 | -

Genes: jpo:G7058_09485, gvh:HMPREF9231_0189, gva:HMPREF0424_0176, mev:Metev_0772, gvh:HMPREF9231_0596, abq:ABAZ39_06030, gak:X907_0578, azt:TSH58p_03810, rpe:RPE_1761, pmob:HG718_01310, gvg:HMPREF0421_20441, syf:Synpcc7942_2454, psl:Psta_3613, gvg:HMPREF0421_20854, gvh:HMPREF9231_0433, gvg:HMPREF0421_20883, gva:HMPREF0424_1044, gvg:HMPREF0421_21146, gvh:HMPREF9231_1032, bbv:HMPREF9228_1466, gvg:HMPREF0421_21112, gvh:HMPREF9231_0928, gvh:HMPREF9231_0694, gvh:HMPREF9231_0768, gvg:HMPREF0421_20943, gvh:HMPREF9231_0973, gvg:HMPREF0421_20872, gva:HMPREF0424_1033, erm:EYR00_11420, gvg:HMPREF0421_20910, gvg:HMPREF0421_20721, ter:Tery_3412, lfs:HFV01_24045, aba:Acid345_2395, arp:NIES39_A07050, cst:CLOST_0588, gvh:HMPREF9231_1158, gvh:HMPREF9231_1337, pas:Pars_2202, gvg:HMPREF0421_20760, cki:Calkr_2296, cmq:B840_02390, sta:STHERM_c14920, rru:Rru_A0650, gvg:HMPREF0421_20882, gvh:HMPREF9231_0718, gvg:HMPREF0421_20875, gvh:HMPREF9231_0908, gvh:HMPREF9231_0695, gvg:HMPREF0421_21262, bih:BIP78_1623, sta:STHERM_c10710, prag:EKN56_03970, gvg:HMPREF0421_20877